Transport [erm, gm] in Saccharomyces cerevisiae S288C
Subsystem of The Consensus Genome-Scale Metabolic Model of Yeast (hongzhonglu/digital_cell_course), a genome-scale metabolic model of Saccharomyces cerevisiae S288C. It holds 24 reactions.

1. diglyceride (1-16:0, 2-16:1) transport, ER membrane-Golgi membrane
   diglyceride (1-16:0, 2-16:1) [endoplasmic reticulum membrane] ⇌ diglyceride (1-16:0, 2-16:1) [Golgi membrane]

2. diglyceride (1-16:1, 2-16:1) transport, ER membrane-Golgi membrane
   diglyceride (1-16:1, 2-16:1) [endoplasmic reticulum membrane] ⇌ diglyceride (1-16:1, 2-16:1) [Golgi membrane]

3. diglyceride (1-18:0, 2-16:1) transport, ER membrane-Golgi membrane
   diglyceride (1-18:0, 2-16:1) [endoplasmic reticulum membrane] ⇌ diglyceride (1-18:0, 2-16:1) [Golgi membrane]

4. diglyceride (1-18:1, 2-16:1) transport, ER membrane-Golgi membrane
   diglyceride (1-18:1, 2-16:1) [endoplasmic reticulum membrane] ⇌ diglyceride (1-18:1, 2-16:1) [Golgi membrane]

5. diglyceride (1-16:0, 2-18:1) transport, ER membrane-Golgi membrane
   diglyceride (1-16:0, 2-18:1) [endoplasmic reticulum membrane] ⇌ diglyceride (1-16:0, 2-18:1) [Golgi membrane]

6. diglyceride (1-16:1, 2-18:1) transport, ER membrane-Golgi membrane
   diglyceride (1-16:1, 2-18:1) [endoplasmic reticulum membrane] ⇌ diglyceride (1-16:1, 2-18:1) [Golgi membrane]

7. diglyceride (1-18:0, 2-18:1) transport, ER membrane-Golgi membrane
   diglyceride (1-18:0, 2-18:1) [endoplasmic reticulum membrane] ⇌ diglyceride (1-18:0, 2-18:1) [Golgi membrane]

8. diglyceride (1-18:1, 2-18:1) transport, ER membrane-Golgi membrane
   diglyceride (1-18:1, 2-18:1) [endoplasmic reticulum membrane] ⇌ diglyceride (1-18:1, 2-18:1) [Golgi membrane]

9. phosphatidate (1-16:0, 2-16:1) transport, ER membrane-Golgi membrane
   phosphatidate (1-16:0, 2-16:1) [endoplasmic reticulum membrane] ⇌ phosphatidate (1-16:0, 2-16:1) [Golgi membrane]

10. phosphatidate (1-16:1, 2-16:1) transport, ER membrane-Golgi membrane
   phosphatidate (1-16:1, 2-16:1) [endoplasmic reticulum membrane] ⇌ phosphatidate (1-16:1, 2-16:1) [Golgi membrane]

11. phosphatidate (1-18:0, 2-16:1) transport, ER membrane-Golgi membrane
   phosphatidate (1-18:0, 2-16:1) [endoplasmic reticulum membrane] ⇌ phosphatidate (1-18:0, 2-16:1) [Golgi membrane]

12. phosphatidate (1-18:1, 2-16:1) transport, ER membrane-Golgi membrane
   phosphatidate (1-18:1, 2-16:1) [endoplasmic reticulum membrane] ⇌ phosphatidate (1-18:1, 2-16:1) [Golgi membrane]

13. phosphatidate (1-16:0, 2-18:1) transport, ER membrane-Golgi membrane
   phosphatidate (1-16:0, 2-18:1) [endoplasmic reticulum membrane] ⇌ phosphatidate (1-16:0, 2-18:1) [Golgi membrane]

14. phosphatidate (1-16:1, 2-18:1) transport, ER membrane-Golgi membrane
   phosphatidate (1-16:1, 2-18:1) [endoplasmic reticulum membrane] ⇌ phosphatidate (1-16:1, 2-18:1) [Golgi membrane]

15. phosphatidate (1-18:0, 2-18:1) transport, ER membrane-Golgi membrane
   phosphatidate (1-18:0, 2-18:1) [endoplasmic reticulum membrane] ⇌ phosphatidate (1-18:0, 2-18:1) [Golgi membrane]

16. phosphatidate (1-18:1, 2-18:1) transport, ER membrane-Golgi membrane
   phosphatidate (1-18:1, 2-18:1) [endoplasmic reticulum membrane] ⇌ phosphatidate (1-18:1, 2-18:1) [Golgi membrane]

17. 1-phosphatidyl-1D-myo-inositol (1-16:0, 2-16:1) transport, ER membrane-Golgi membrane
   1-phosphatidyl-1D-myo-inositol (1-16:0, 2-16:1) [endoplasmic reticulum membrane] ⇌ 1-phosphatidyl-1D-myo-inositol (1-16:0, 2-16:1) [Golgi membrane]

18. 1-phosphatidyl-1D-myo-inositol (1-16:1, 2-16:1) transport, ER membrane-Golgi membrane
   1-phosphatidyl-1D-myo-inositol (1-16:1, 2-16:1) [endoplasmic reticulum membrane] ⇌ 1-phosphatidyl-1D-myo-inositol (1-16:1, 2-16:1) [Golgi membrane]

19. 1-phosphatidyl-1D-myo-inositol (1-18:0, 2-16:1) transport, ER membrane-Golgi membrane
   1-phosphatidyl-1D-myo-inositol (1-18:0, 2-16:1) [endoplasmic reticulum membrane] ⇌ 1-phosphatidyl-1D-myo-inositol (1-18:0, 2-16:1) [Golgi membrane]

20. 1-phosphatidyl-1D-myo-inositol (1-18:1, 2-16:1) transport, ER membrane-Golgi membrane
   1-phosphatidyl-1D-myo-inositol (1-18:1, 2-16:1) [endoplasmic reticulum membrane] ⇌ 1-phosphatidyl-1D-myo-inositol (1-18:1, 2-16:1) [Golgi membrane]

21. 1-phosphatidyl-1D-myo-inositol (1-16:0, 2-18:1) transport, ER membrane-Golgi membrane
   1-phosphatidyl-1D-myo-inositol (1-16:0, 2-18:1) [endoplasmic reticulum membrane] ⇌ 1-phosphatidyl-1D-myo-inositol (1-16:0, 2-18:1) [Golgi membrane]

22. 1-phosphatidyl-1D-myo-inositol (1-16:1, 2-18:1) transport, ER membrane-Golgi membrane
   1-phosphatidyl-1D-myo-inositol (1-16:1, 2-18:1) [endoplasmic reticulum membrane] ⇌ 1-phosphatidyl-1D-myo-inositol (1-16:1, 2-18:1) [Golgi membrane]

23. 1-phosphatidyl-1D-myo-inositol (1-18:0, 2-18:1) transport, ER membrane-Golgi membrane
   1-phosphatidyl-1D-myo-inositol (1-18:0, 2-18:1) [endoplasmic reticulum membrane] ⇌ 1-phosphatidyl-1D-myo-inositol (1-18:0, 2-18:1) [Golgi membrane]

24. 1-phosphatidyl-1D-myo-inositol (1-18:1, 2-18:1) transport, ER membrane-Golgi membrane
   1-phosphatidyl-1D-myo-inositol (1-18:1, 2-18:1) [endoplasmic reticulum membrane] ⇌ 1-phosphatidyl-1D-myo-inositol (1-18:1, 2-18:1) [Golgi membrane]